Reactions with no subsystem in Lachnospiraceae bacterium GAM79 / [Clostridium] sp. CAG:91 & sp. 2789STDY5834873 (metagenomic species pangenome msp_0075) (part 3 of 3)
Subsystem of Gut microbiome atlas model msp_0075, a genome-scale metabolic model of Lachnospiraceae bacterium GAM79 / [Clostridium] sp. CAG:91 & sp. 2789STDY5834873 (metagenomic species pangenome msp_0075). It holds 572 reactions.

reaction | equation | compartment | EC | gene rule | PMID
ATP:protein-L-histidine N(pi)-phosphotransferase | ADP + H+ + Protein N-pros-phosphohistidine -> ATP + Protein histidine | cytosol | 2.7.13.1 | - | -
ATP:N-acyl-D-mannosamine 6-phosphotransferase | ATP + N-Acyl-D-mannosamine -> ADP + N-Acyl-D-mannosamine 6-phosphate | cytosol | 2.7.1.60 | - | -
N-Acyl-D-glucosamine 6-phosphate 2-epimerase | N-Acyl-D-mannosamine 6-phosphate <-> N-Acyl-D-glucosamine 6-phosphate | cytosol | 5.1.3.9 | - | -
UDP-N-acetyl-D-glucosamine:phosphatidylinositol | UDP-N-acetylglucosamine + 1-Phosphatidyl-myo-inositol <-> UDP + N-Acetyl-D-glucosaminylphosphatidylinositol | cytosol | 2.4.1.198 | - | -
UDPgalactose:beta-D-galactosyl-1,4-N-acetyl-D-glucosaminide | UDP-galactose + beta-D-Galactosyl-1,4-N-acetyl-D-glucosaminyl-R <-> UDP + alpha-D-Galactosyl-1,3-beta-D-galactosyl-1,4-N-acetyl-D- glucosaminyl-R | cytosol | 2.4.1.87 | - | -
rxn06285 | S-Adenosyl-L-methionine + DNA adenine -> S-Adenosyl-homocysteine + H+ + DNA 6-methylaminopurine | cytosol | 2.1.1.72 | - | -
S-Adenosyl-L-methionine:DNA-cytosine N-methyltransferase | S-Adenosyl-L-methionine + DNA cytosine -> S-Adenosyl-homocysteine + H+ + DNA N4-methylcytosine | cytosol | 2.1.1.113 | - | -
tRNA-uridine uracilmutase | tRNA uridine -> tRNA pseudouridine | cytosol | 5.4.99.12 | - | -
ATP:myosin-light-chain O-phosphotransferase | ATP + Myosin light chain -> ADP + Myosin light chain phosphate | cytosol | 2.7.11.18 | - | -
alpha-L-fucoside fucohydrolase | H2O + alpha-L-Fucoside -> Alcohol + L-Fucose | cytosol | 3.2.1.51 | - | -
(3R)-3-Hydroxyacyl-CoA hydro-lyase | (R)-3-Hydroxyacyl-CoA <-> H2O + cis-2,3-Dehydroacyl-CoA | cytosol | 4.2.1.17 | - | -
ADP-D-ribosyl-[dinitrogen reductase] ADPribosylhydrolase | H2O + ADP-D-ribosyl-[dinitrogen reductase] <-> ADP-D-ribose + [Dinitrogen reductase] | cytosol | 3.2.2.24 | - | -
rxn06394 | H2O + GM3 -> Neu5Ac + LacCer | cytosol | 3.2.1.18 | - | -
tRNA-guanine:queuine tRNA-ribosyltransferase | Base Q + tRNA guanine -> H+ + Guanine + tRNA queuine | cytosol | 2.4.2.29 | - | -
(S)-2-haloacid halidohydrolase | H2O + (S)-2-Haloacid <-> 2 H+ + Halide + (R)-2-Hydroxyacid | cytosol | 3.8.1.2, 3.8.1.10 | - | -
ATP:5'-dephosphopolynucleotide 5'-phosphotransferase | ATP + 5'-Dephospho-DNA -> ADP + 5'-Phospho-DNA | cytosol | 2.7.1.78 | - | -
Monocarboxylic acid amide amidohydrolase | H2O + Monocarboxylic acid amide -> NH3 + Carboxylic acid | cytosol | 3.5.1.4 | - | -
UDPglucose:poly(glycerol-phosphate) alpha-D-glucosyltransferase | UDP-glucose + (Glycerophosphate)n <-> UDP + alpha-D-Glucosylpoly(glycerol phosphate) | cytosol | 2.4.1.52 | - | -
S-(2-Hydroxyacyl)glutathione hydrolase | H2O + S-(2-Hydroxyacyl)glutathione -> GSH + 2-Hydroxy carboxylate | cytosol | 3.1.2.6 | - | -
arsenate reductase | 2 GSH + 2 H+ + Arsenate <-> H2O + Oxidized glutathione + Arsenite | cytosol | 1.20.4.1 | - | -
Aminoacyl-tRNA aminoacylhydrolase | H2O + N-Substituted aminoacyl-tRNA -> H+ + tRNA + N-Substituted amino acid | cytosol | 3.1.1.29 | - | -
2'-Deoxyribonucleoside triphosphate:oxydized-thioredoxin | Ribonucleoside triphosphate + trdrd -> H2O + 2'-Deoxyribonucleoside triphosphate + trdox | cytosol | 1.17.4.2 | - | -
Digalactosyl-diacylglycerol galactohydrolase | H2O + DGDG -> Galactose + MGDG | cytosol | 3.2.1.22 | - | -
UDP-N-acetyl-D-glucosamine:N-acetyl-D-glucosaminyl diphosphodolichol | UDP-N-acetylglucosamine + N-Acetyl-D-glucosaminyldiphosphodolichol <-> UDP + Chitobiosyldiphosphodolichol | cytosol | 2.4.1.141 | - | -
Biotin:apo-[acetyl-CoA:carbondioxide ligase (ADP-forming)] ligase | ATP + H+ + BIOT + Apo-[acetyl-CoA carboxylase] -> PPi + AMP + Holo-[acetyl-CoA carboxylase] | cytosol | 6.3.4.15 | - | -
rxn06760 | H2O + GD1a -> Neu5Ac + GM1 | cytosol | 3.2.1.18 | - | -
D-Galactosyl-N-acetyl-D-galactosaminyl-(N-acetylneuraminyl)-D- | H2O + GM1 -> Galactose + GM2 | cytosol | 3.2.1.23 | - | -
rxn06752 | H2O + GM2 -> Neu5Ac + GA2 | cytosol | 3.2.1.18 | - | -
Formate acetyltransferase-glycine | S-Adenosyl-L-methionine + Dihydroflavodoxin + [Formate C-acetyltransferase]-glycine <-> L-Methionine + 5'-Deoxyadenosine + Flavodoxin semiquinone + [Formate C-acetyltransferase]-glycin-2-yl radical | cytosol | 1.97.1.4 | - | -
Cyanoglycoside glucohydrolase | H2O + Cyanoglycoside -> D-Glucose + Cyanohydrin | cytosol | 3.2.1.21 | - | -
UDP-glucose:1,2-diacyl-3-O-(alpha-D-glucopyranosyl)-sn-glycerol | UDP-glucose + 1,2-Diacyl-3-O-(alpha-D-glucopyranosyl)-sn-glycerol <-> UDP + Glcalpha1->2Glcalpha1->3acyl2Gro | cytosol | 2.4.1.208 | - | -
rxn06889 | cis-3-Chloro-2-propene-1-ol -> 2 H+ + cis-3-Chloroallyl aldehyde | cytosol | 1.1.1.1 | - | -
Formyl-L-methionyl peptide amidohydrolase | H2O + Formyl-L-methionyl peptide <-> Formate + H+ + Methionyl peptide | cytosol | 3.5.1.88 | - | -
rubredoxin:superoxide oxidoreductase | 2 H+ + O2- + Reduced rubredoxin <-> H2O2 + Oxidized rubredoxin | cytosol | 1.15.1.2 | - | -
N-carbamoyl-L-amino acid amidohydrolase | H2O + H+ + N-Carbamoyl-L-amino acid <-> CO2 + NH3 + L-Amino acid | cytosol | 3.5.1.87 | - | -
rxn07056 | H2O + Amide -> NH3 + Carboxylic acid | cytosol | 3.5.1.1, 3.5.1.2, 3.5.1.3, 3.5.1.4, 3.5.1.5, 3.5.1.6, 3.5.1.12, 3.5.1.19, 3.5.1.20, 3.5.1.29, 3.5.1.30, 3.5.1.35, 3.5.1.38, 3.5.1.42, 3.5.1.43, 3.5.1.44 | - | -
rxn07059 | NH3 + Amide -> H2O + H+ + Amidines | cytosol | 3.5.3.5, 3.5.3.6, 3.5.3.9, 3.5.3.12, 3.5.3.13 | - | -
rxn07846 | 2 GTP <-> 2 PPi + cdiGMP | cytosol | 4.6.1.- | - | -
cyclic bis(3->5')diguanylate 3-guanylylhydrolase | H2O + cdiGMP <-> 5'-Phosphoguanylyl(3'->5')guanosine | cytosol | 3.1.4.52 | - | -
3-oxoacyl-[acyl-carrier-protein] reductase (n-C12:1) | NADPH + H+ + 3-oxo-cis-dodec-5-enoyl-[acyl-carrier protein] -> NADP + (R)-3-hydroxy-cis-dodec-5-enoyl-[acyl-carrier protein] | cytosol | 1.1.1.100 | - | -
3-oxoacyl-[acyl-carrier-protein] reductase (n-C14:1) | NADPH + H+ + 3-oxo-cis-myristol-7-eoyl-[acyl-carrier protein] -> NADP + (R)-3-hydroxy-cis-myristol-7-eoyl-[acyl-carrier protein] | cytosol | 1.1.1.100 | - | -
3-oxoacyl-[acyl-carrier-protein] reductase (n-C16:1) | NADPH + H+ + 3-oxo-cis-palm-9-eoyl-[acyl-carrier protein] -> NADP + (R)-3-hydroxy-cis-palm-9-eoyl-[acyl-carrier protein] | cytosol | 1.1.1.100 | - | -
3-oxoacyl-[acyl-carrier-protein] reductase (n-C18:0) | NADPH + H+ + 3-Oxooctadecanoyl-[acyl-carrier protein] -> NADP + R-3-Hydroxyoctadecanoyl-acyl-carrierprotein- | cytosol | 1.1.1.100 | - | -
3-oxoacyl-[acyl-carrier-protein] reductase (n-C18:1) | NADPH + H+ + 3-oxo-cis-vacc-11-enoyl-[acyl-carrier protein] -> NADP + (R)-3-hydroxy-cis-vacc-11-enoyl-[acyl-carrier protein] | cytosol | 1.1.1.100 | - | -
3-oxoacyl-[acyl-carrier-protein] reductase (n-C4:0) | NADPH + H+ + Acetoacetyl-ACP -> NADP + (R)-3-Hydroxyacyl-[acyl-carrier protein] | cytosol | 1.1.1.100 | - | -
Arbutin 6-phosphate glucohydrolase | H2O + Arbutin-6P -> D-glucose-6-phosphate + Quinol | cytosol | 3.2.1.86 | - | -
enoyl-[acyl-carrier-protein] reductase (NADH) (n-C12:1) | NADH + H+ + trans-3-cis-5-dodecenoyl-[acyl-carrier protein] -> NAD + cis-dodec-5-enoyl-[acyl-carrier protein] | cytosol | 1.3.1.9 | - | -
enoyl-[acyl-carrier-protein] reductase (NADH) (n-C14:1) | NADH + H+ + trans-3-cis-7-myristoleoyl-[acyl-carrier protein] -> NAD + Tetradecenoyl-ACP | cytosol | 1.3.1.9 | - | -
enoyl-[acyl-carrier-protein] reductase (NADH) (n-C16:1) | NADH + H+ + trans-3-cis-9-palmitoleoyl-[acyl-carrier protein] -> NAD + Hexadecenoyl-ACP | cytosol | 1.3.1.9 | - | -
enoyl-[acyl-carrier-protein] reductase (NADH) (n-C18:0) | NADH + H+ + trans-octadec-2-enoyl-[acyl-carrier protein] -> NAD + Octadecanoyl-ACP | cytosol | 1.3.1.9 | - | -
enoyl-[acyl-carrier-protein] reductase (NADH) (n-C18:1) | NADH + H+ + trans-3-cis-11-vacceoyl-[acyl-carrier protein] -> NAD + Octadecenoyl-ACP | cytosol | 1.3.1.9 | - | -
3-hydroxyacyl-CoA dehydratase (3-hydroxyoctadecanoyl-CoA) | H2O + (2E)-Octadecenoyl-CoA -> (S)-3-Hydroxyoctadecanoyl-CoA | cytosol | 4.2.1.17 | - | -
fatty-acid-CoA ligase (decanoate transport via vectoral Co-A coupling) | ATP + CoA + H+ + Decanoate -> PPi + AMP + Decanoyl-CoA | cytosol | 6.2.1.3 | - | -
fatty-acid-CoA ligase (hexanoate transport via vectoral Co-A coupling) | ATP + CoA + H+ + Hexanoate -> PPi + AMP + Hexanoyl-CoA | cytosol | 6.2.1.3 | - | -
fatty-acid-CoA ligase (octanoate transport via vectoral Co-A coupling) | ATP + CoA + H+ + octanoate -> PPi + AMP + Octanoyl-CoA | cytosol | 6.2.1.3 | - | -
Glycerophosphodiester phosphodiesterase (Glycerophosphoserine) | H2O + Glycerophosphoserine -> L-Serine + Glycerol-3-phosphate | cytosol | 3.1.4.46 | - | -
heptosyltransferase IV (LPS core synthesis) | ADP-L-glycero-D-manno-heptose + glucosyl-glucosyl-galactosyl-glucosyl-inner core oligosaccharide lipid A <-> ADP + core oligosaccharide lipid A | cytosol | 2.4.1.56 | - | -
L-Lactate dehydrogenase (ubiquinone) | L-Lactate + Ubiquinone-8 -> Pyruvate + Ubiquinol-8 | cytosol | 1.1.2.3 | - | -
L-Lactate dehydrogenase (menaquinone) | L-Lactate + Menaquinone 8 -> Pyruvate + Menaquinol 8 | cytosol | 1.1.2.3 | - | -
Lysophospholipase L1 (2-acylglycerophosphoethanolamine, n-C12:0) (periplasm) | H2O + 1-Acyl-sn-glycero-3-phosphoethanolamine dodecanoyl -> H+ + Glycerophosphoethanolamine + ddca | cytosol | 3.1.1.5 | - | -
Lysophospholipase L1 (2-acylglycerophosphoethanolamine, n-C14:0) (periplasm) | H2O + 1-Acyl-sn-glycero-3-phosphoethanolamine tetradecanoyl -> H+ + Glycerophosphoethanolamine + Myristic acid | cytosol | 3.1.1.5 | - | -
Lysophospholipase L1 (2-acylglycerophosphoethanolamine, n-C14:1) (periplasm) | H2O + 1-Acyl-sn-glycero-3-phosphoethanolamine tetradec-7-enoyl -> H+ + Glycerophosphoethanolamine + tetradecenoate | cytosol | 3.1.1.5 | - | -
Lysophospholipase L1 (2-acylglycerophosphoethanolamine, n-C16:0) (periplasm) | H2O + 1-Acyl-sn-glycero-3-phosphoethanolamine hexadecanoyl -> H+ + Palmitate + Glycerophosphoethanolamine | cytosol | 3.1.1.5 | - | -
Lysophospholipase L1 (2-acylglycerophosphoethanolamine, n-C16:1) (periplasm) | H2O + 1-Acyl-sn-glycero-3-phosphoethanolamine hexadec-9-enoyl -> H+ + Glycerophosphoethanolamine + hexadecenoate | cytosol | 3.1.1.5 | - | -
Lysophospholipase L1 (2-acylglycerophosphoethanolamine, n-C18:0) (periplasm) | H2O + H+ + L-2-Lysophosphatidylethanolamine -> Glycerophosphoethanolamine + ocdca | cytosol | 3.1.1.5 | - | -
Lysophospholipase L1 (2-acylglycerophosphoethanolamine, n-C18:1) (periplasm) | H2O + L-2-Lysophosphatidylethanolamine -> H+ + Glycerophosphoethanolamine + octadecenoate | cytosol | 3.1.1.5 | - | -
Lysophospholipase L1 (2-acylglycerophosphoglycerol, n-C12:0) (periplasm) | H2O + 1-Acyl-sn-glycero-3-phosphoglycerol dodecanoyl -> H+ + ddca + Glycerophosphoglycerol | cytosol | 3.1.1.5 | - | -
Glycerophosphodiester phosphodiesterase (Glycerophosphoglycerol) | H2O + Glycerophosphoglycerol -> Glycerol-3-phosphate + Glycerol | cytosol | 3.1.4.46 | - | -
Lysophospholipase L1 (2-acylglycerophosphoglycerol, n-C14:0) (periplasm) | H2O + 1-Acyl-sn-glycero-3-phosphoglycerol tetradecanoyl -> H+ + Glycerophosphoglycerol + Myristic acid | cytosol | 3.1.1.5 | - | -
Lysophospholipase L1 (2-acylglycerophosphoglycerol, n-C14:1) (periplasm) | H2O + 1-Acyl-sn-glycero-3-phosphoglycerol tetradec-7-enoyl -> H+ + Glycerophosphoglycerol + tetradecenoate | cytosol | 3.1.1.5 | - | -
Lysophospholipase L1 (2-acylglycerophosphoglycerol, n-C16:0) (periplasm) | H2O + 1-Acyl-sn-glycero-3-phosphoglycerol hexadecanoyl -> H+ + Palmitate + Glycerophosphoglycerol | cytosol | 3.1.1.5 | - | -
Lysophospholipase L1 (2-acylglycerophosphoglycerol, n-C16:1) (periplasm) | H2O + 1-Acyl-sn-glycero-3-phosphoglycerol hexadec-9-enoyl -> H+ + Glycerophosphoglycerol + hexadecenoate | cytosol | 3.1.1.5 | - | -
Lysophospholipase L1 (2-acylglycerophosphoglycerol, n-C18:0) (periplasm) | H2O + 1-Acyl-sn-glycero-3-phosphoglycerol octadecanoyl -> H+ + ocdca + Glycerophosphoglycerol | cytosol | 3.1.1.5 | - | -
Lysophospholipase L1 (2-acylglycerophosphoglycerol, n-C18:1) (periplasm) | H2O + 1-Acyl-sn-glycero-3-phosphoglycerol octadec-11-enoyl -> H+ + Glycerophosphoglycerol + octadecenoate | cytosol | 3.1.1.5 | - | -
Lysophospholipase L2 (2-acylglycerophosphotidate, n-C12:0) | H2O + 2-dodecanoyl-sn-glycerol 3-phosphate -> H+ + Glycerol-3-phosphate + ddca | cytosol | 3.1.1.5 | - | -
Lysophospholipase L2 (2-acylglycerophosphotidate, n-C14:0) | H2O + 2-tetradecanoyl-sn-glycerol 3-phosphate -> H+ + Glycerol-3-phosphate + Myristic acid | cytosol | 3.1.1.5 | - | -
Lysophospholipase L2 (2-acylglycerophosphotidate, n-C14:1) | H2O + 2-tetradec-7-enoyl-sn-glycerol 3-phosphate -> H+ + Glycerol-3-phosphate + tetradecenoate | cytosol | 3.1.1.5 | - | -
Lysophospholipase L2 (2-acylglycerophosphotidate, n-C16:0) | H2O + 2-hexadecanoyl-sn-glycerol 3-phosphate -> H+ + Glycerol-3-phosphate + Palmitate | cytosol | 3.1.1.5 | - | -
Lysophospholipase L2 (2-acylglycerophosphotidate, n-C16:1) | H2O + 2-hexadec-9-enoyl-sn-glycerol 3-phosphate -> H+ + Glycerol-3-phosphate + hexadecenoate | cytosol | 3.1.1.5 | - | -
Lysophospholipase L2 (2-acylglycerophosphotidate, n-C18:0) | H2O + 2-octadecanoyl-sn-glycerol 3-phosphate -> H+ + Glycerol-3-phosphate + ocdca | cytosol | 3.1.1.5 | - | -
Lysophospholipase L2 (2-acylglycerophosphotidate, n-C18:1) | H2O + 2-octadec-11-enoyl-sn-glycerol 3-phosphate -> H+ + Glycerol-3-phosphate + octadecenoate | cytosol | 3.1.1.5 | - | -
Lysophospholipase L2 (2-acylglycerophosphoethanolamine, n-C12:0) | H2O + 2-Acyl-sn-glycero-3-phosphoethanolamine dodecanoyl -> H+ + Glycerophosphoethanolamine + ddca | cytosol | 3.1.1.5 | - | -
Lysophospholipase L2 (2-acylglycerophosphoethanolamine, n-C14:0) | H2O + 2-Acyl-sn-glycero-3-phosphoethanolamine tetradecanoyl -> H+ + Glycerophosphoethanolamine + Myristic acid | cytosol | 3.1.1.5 | - | -
Lysophospholipase L2 (2-acylglycerophosphoethanolamine, n-C14:1) | H2O + 2-Acyl-sn-glycero-3-phosphoethanolamine tetradec-7-enoyl -> H+ + Glycerophosphoethanolamine + tetradecenoate | cytosol | 3.1.1.5 | - | -
Lysophospholipase L2 (2-acylglycerophosphoethanolamine, n-C16:0) | H2O + 2-Acyl-sn-glycero-3-phosphoethanolamine (n-C16:0) -> H+ + Palmitate + Glycerophosphoethanolamine | cytosol | 3.1.1.5 | - | -
Lysophospholipase L2 (2-acylglycerophosphoethanolamine, n-C16:1) | H2O + 2-Acyl-sn-glycero-3-phosphoethanolamine hexadec-9-enoyl -> H+ + Glycerophosphoethanolamine + hexadecenoate | cytosol | 3.1.1.5 | - | -
Lysophospholipase L2 (2-acylglycerophosphoethanolamine, n-C18:0) | H2O + 2-Acyl-sn-glycero-3-phosphoethanolamine (n-C18:0) -> H+ + Glycerophosphoethanolamine + ocdca | cytosol | 3.1.1.5 | - | -
Lysophospholipase L2 (2-acylglycerophosphoethanolamine, n-C18:1) | H2O + 2-Acyl-sn-glycero-3-phosphoethanolamine octadec-11-enoyl -> H+ + Glycerophosphoethanolamine + octadecenoate | cytosol | 3.1.1.5 | - | -
Lysophospholipase L2 (2-acylglycerophosphoglycerol, n-C12:0) | H2O + 2-Acyl-sn-glycero-3-phosphoglycerol dodecanoyl -> H+ + ddca + Glycerophosphoglycerol | cytosol | 3.1.1.5 | - | -
Lysophospholipase L2 (2-acylglycerophosphoglycerol, n-C14:0) | H2O + 2-Acyl-sn-glycero-3-phosphoglycerol tetradecanoyl -> H+ + Glycerophosphoglycerol + Myristic acid | cytosol | 3.1.1.5 | - | -
Lysophospholipase L2 (2-acylglycerophosphoglycerol, n-C14:1) | H2O + 2-Acyl-sn-glycero-3-phosphoglycerol tetradec-7-enoyl -> H+ + Glycerophosphoglycerol + tetradecenoate | cytosol | 3.1.1.5 | - | -
Lysophospholipase L2 (2-acylglycerophosphoglycerol, n-C16:0) | H2O + 2-Acyl-sn-glycero-3-phosphoglycerol hexadecanoyl -> H+ + Palmitate + Glycerophosphoglycerol | cytosol | 3.1.1.5 | - | -
Lysophospholipase L2 (2-acylglycerophosphoglycerol, n-C16:1) | H2O + 2-Acyl-sn-glycero-3-phosphoglycerol hexadec-9-enoyl -> H+ + Glycerophosphoglycerol + hexadecenoate | cytosol | 3.1.1.5 | - | -
Lysophospholipase L2 (2-acylglycerophosphoglycerol, n-C18:0) | H2O + 2-Acyl-sn-glycero-3-phosphoglycerol octadecanoyl -> H+ + ocdca + Glycerophosphoglycerol | cytosol | 3.1.1.5 | - | -
Lysophospholipase L2 (2-acylglycerophosphoglycerol, n-C18:1) | H2O + 2-Acyl-sn-glycero-3-phosphoglycerol octadec-11-enoyl -> H+ + Glycerophosphoglycerol + octadecenoate | cytosol | 3.1.1.5 | - | -
Lysyl-tRNA synthetase | ATP + L-Lysine + H+ + tRNA(Lys) -> PPi + AMP + L-Lysine-tRNA (Lys) | cytosol | 6.1.1.6 | - | -
murein L,D-carboxypeptidase (murein5px4p) (periplasm) | H2O + two disacharide linked murein units, pentapeptide crosslinked tetrapeptide (A2pm->D-ala) (middle of chain) <-> Ala-Ala + two disacharide linked murein units, tripeptide crosslinked tetrapeptide (A2pm->D-ala) (middle of chain) | cytosol | 3.4.17.13 | - | -
murein L,D-carboxypeptidase (murein5p5p) (periplasm) | H2O + two linked disacharide pentapeptide murein units (uncrosslinked, middle of chain) <-> Ala-Ala + two linked disacharide pentapeptide and tripeptide murein units (uncrosslinked, middle of chain) | cytosol | 3.4.17.13 | - | -
murein L,D-carboxypeptidase (murein5px3p) (periplasm) | H2O + two disacharide linked murein units, pentapeptide corsslinked tripeptide (A2pm->A2pm) (middle of chain) <-> Ala-Ala + two disacharide linked murein units, tripeptide crosslinked tripeptide (A2pm->A2pm) (middle of chain) | cytosol | 3.4.17.13 | - | -
5'-nucleotidase (dIMP) | H2O + dIMP -> Phosphate + H+ + Deoxyinosine | cytosol | 3.1.3.5 | - | -
Nucleoside triphosphate tripolyhydrolase | H2O + GTP -> H+ + Guanosine + Triphosphate | cytosol | 3.1.5.1 | - | -
phosphoadenylyl-sulfate reductase (glutaredoxin) | 3-phosphoadenylylsulfate + glutaredoxin (reduced) -> Adenosine 3-5-bisphosphate + Sulfite + glutaredoxin (oxidized) | cytosol | 1.8.4.8 | - | -
Adenosine 3',5'-bisphosphate 3'(2')-phosphohydrolase | H2O + Adenosine 3-5-bisphosphate -> Phosphate + AMP + H+ | cytosol | 3.1.3.7 | - | -
polyphosphate kinase | ATP + Phosphate + H+ <-> ADP + PPi | cytosol | 2.7.4.1 | - | -
UDP-N-acetyl-D-glucosamine pyrophosphohydrolase (periplasm) | H2O + UDP-N-acetylglucosamine -> UMP + N-Acetyl-D-glucosamine1-phosphate | cytosol | 3.6.1.45 | - | -
N-acetyl-D-glucosamine 1-phosphatase (periplasm) | H2O + N-Acetyl-D-glucosamine1-phosphate -> Phosphate + H+ + N-Acetyl-D-glucosamine | cytosol | 3.1.3.10 | - | -
UDPgalactose pyrophosphohydrolase | H2O + UDP-galactose -> UMP + D-Galactose 1-phosphate | cytosol | 3.6.1.45 | - | -
UDP-D-glucuronate pyrophosphohydrolase (periplasm) | H2O + UDPglucuronate -> UMP + D-Glucuronate 1-phosphate | cytosol | 3.6.1.45 | - | -
L-sorbitol dehydrogenase (L-sorbose-producing) | NADH + H+ + L-Sorbose -> NAD + D-Gulitol | cytosol | 1.1.1.14 | - | -
1,4-alpha-glucan branching enzyme | Amylose <-> Glycogen | cytosol | 2.4.1.18 | - | -
cpd00155 phosphorylase | Phosphate + H+ + Glycogen <-> Glucose-1-phosphate + glycogen(n-1) | cytosol | 2.4.1.1 | - | -
glycogen phosphorylase | Phosphate + H+ + branching glycogen <-> Glucose-1-phosphate + glycogen(n-1)branch | cytosol | 2.4.1.1 | - | -
glycogen synthase (ADPGlc) | ADPglucose + glycogen(n-1) <-> ADP + Glycogen | cytosol | 2.4.1.21 | - | -
1,4-alpha-glucan branching enzyme (glycogen -> bglycogen) | Glycogen <-> branching glycogen | cytosol | 2.4.1.18 | - | -
glycogen synthase (UDPGlc) | UDP-glucose + glycogen(n-1) <-> UDP + Glycogen | cytosol | 2.4.1.11 | - | -
glutamate-5-semialdehyde dehydrogenase | NADH + L-Glutamyl 5-phosphate <-> NAD + Phosphate + L-Glutamate5-semialdehyde | cytosol | 1.2.1.41 | - | -
fatty-acid--CoA ligase (n-C26:0), peroxisomal | ATP + CoA + H+ + hexacosanoate -> PPi + AMP + Hexacosanoyl-CoA | cytosol | 6.2.1.3 | - | -
fatty-acid--CoA ligase (n-C24:0), peroxisomal | ATP + CoA + H+ + tetracosanoate -> PPi + AMP + Lignoceroyl-CoA | cytosol | 6.2.1.3 | - | -
fatty-acid--CoA ligase (octadecynoate) | ATP + CoA + H+ + octadecynoate -> PPi + AMP + Octadecynoyl-CoA | cytosol | 6.2.1.3 | - | -
3-hydroxyacyl-CoA dehydratase (3-hydroxyhexacosyl-CoA), peroxisomal | H2O + trans-Hexacos-2-enoyl-CoA <-> (S)-3-Hydroxyhexacosyl-CoA | cytosol | 4.2.1.17 | - | -
Glycolipid 1,3-alpha-D-mannosyltransferase, Golgi apparatus | GDP-mannose + Man-beta1->4GlcNAc-beta1->4GlcNAc-PP-Dol <-> GDP + alpha-D-mannosyl-beta-D-mannosyl-diacylchitobiosyldiphosphodolichol | cytosol | 2.4.1.132 | - | -
4-amino-5-hydroxymethyl-2-methylpyrimidine synthetase | AIR -> Phosphate + Glycolaldehyde + Toxopyrimidine | cytosol | - | - | -
cytosine 5-methyltransferase | S-Adenosyl-L-methionine + Cytosine -> S-Adenosyl-homocysteine + H+ + 5-Methylcytosine | cytosol | 2.1.1.37 | - | -
dihydroxy-acid dehydratase (2,3-dihydroxy-3-methylpentanoate) | 2,3-Dihydroxy-3-methylvalerate -> H2O + (R)-2-Oxo-3-methylpentanoate | cytosol | 4.2.1.9 | - | -
alpha-amylase | Starch <-> Dextrin | cytosol | 3.2.1.1 | - | -
alpha-N-arabinofuranosidase | 2 H2O + Arabinan <-> 3 L-Arabinose | cytosol | 3.2.1.55 | - | -
Salicin 6-phosphate glucohydrolase | H2O + Salicin-6P -> D-glucose-6-phosphate + Saligenin | cytosol | 3.2.1.86 | - | -
xylan 1,4-beta-xylosidase | H2O + 1,4-beta-D-Xylan <-> Xylose | cytosol | 3.2.1.37 | - | -
fatty-acid--CoA ligase (Iso-C16:1) | ATP + CoA + Fatty acid (Iso-C16:1) -> PPi + AMP + Iso-C16:1 CoA | cytosol | 6.2.1.3 | - | -
fatty-acid--CoA ligase (anteiso-C17:1) | ATP + CoA + Fatty acid (Anteiso-C17:1) -> PPi + AMP + Anteiso-C17:1 CoA | cytosol | 6.2.1.3 | - | -
fatty-acid--CoA ligase (Iso-C17:1) | ATP + CoA + Fatty acid (Iso-C17:1) -> PPi + AMP + Iso-C17:1 CoA | cytosol | 6.2.1.3 | - | -
dCMP deaminase (CMP) | H2O + CMP + H+ -> NH3 + UMP | cytosol | 3.5.4.12 | - | -
NAD kinase (GTP) | NAD + GTP -> NADP + GDP | cytosol | 2.7.1.23 | - | -
NAD kinase (dGTP) | NAD + dGTP -> NADP + dGDP | cytosol | 2.7.1.23 | - | -
NAD kinase (dTTP) | NAD + TTP -> NADP + dTDP | cytosol | 2.7.1.23 | - | -
cob(I)alamin adenosyltransferase | H2O + ATP + Cbl <-> Phosphate + PPi + Calomide | cytosol | 2.5.1.17 | - | -
Phosphatidylglycerol phosphate phosphatase (Ecoli) | H2O + Phosphatidylglycerophosphate -> Phosphate + H+ + Phospatidylglycerol (Ecoli) | cytosol | 3.1.3.27 | - | -
CDP-glycerol:poly(glycerophosphate) glycerophosphotransferase | 45 CDPglycerol + N-Acetyl-beta-D-mannosaminyl-1,4-N-acetyl-D- glucosaminyldiphosphoundecaprenol -> 45 CMP + Prenol-45n teichoic acid | cytosol | 2.7.8.12 | - | -
Poly(glycerol-phosphate) alpha-glucosyltransferase | 45 UDP-glucose + Prenol-45n teichoic acid -> 45 UDP + Prenol-45n teichoic acid-glucose substituted | cytosol | 2.4.1.52 | - | -
Teichoic acid (unsubstituted) export | Prenol-45n teichoic acid + Peptidoglycan polymer (n-1 subunits) -> Undecaprenylphosphate + glycerol teichoic acid (n=45), linked, unsubstituted | cytosol | 3.6.3.40 | - | -
isoheptadecanoyl-phosphatidylserine decarboxylase | CO2 + Diisoheptadecanoylphosphatidylethanolamine -> 2 H+ + Diisoheptadecanoylphosphatidylserine | cytosol | 4.1.1.65 | - | -
anteisoheptadecanoyl-phosphatidylserine decarboxylase | CO2 + Dianteisoheptadecanoylphosphatidylethanolamine -> 2 H+ + Dianteisoheptadecanoylphosphatidylserine | cytosol | 4.1.1.65 | - | -
isotetradecanoyl-phosphatidylserine decarboxylase | CO2 + Diisotetradecanoylphosphatidylethanolamine -> 2 H+ + Diisotetradecanoylphosphatidylserine | cytosol | 4.1.1.65 | - | -
isopentadecanoyl-phosphatidylserine decarboxylase | CO2 + Diisopentadecanoylphosphatidylethanolamine -> 2 H+ + Diisopentadecanoylphosphatidylserine | cytosol | 4.1.1.65 | - | -
anteisopentadecanoyl-phosphatidylserine decarboxylase | CO2 + Dianteisopentadecanoylphosphatidylethanolamine -> 2 H+ + Dianteisopentadecanoylphosphatidylserine | cytosol | 4.1.1.65 | - | -
isohexadecanoyl-phosphatidylserine decarboxylase | CO2 + Diisohexadecanoylphosphatidylethanolamine -> 2 H+ + Diisohexadecanoylphosphatidylserine | cytosol | 4.1.1.65 | - | -
palmitoyl-lipoteichoic acid synthesis (n=24), linked, unsubstituted | 24 CDPglycerol + Diglucosyl-1,2 dipalmitoylglycerol -> 24 CMP + Palmitoyllipoteichoic acid (n=24), linked, unsubstituted | cytosol | 2.7.8.12 | - | -
palmitoyl-lipoteichoic acid synthesis (n=24), linked, glucose substituted | 24 UDP-glucose + Palmitoyllipoteichoic acid (n=24), linked, unsubstituted -> 24 UDP + Palmitoyllipoteichoic acid (n=24), linked, glucose substituted | cytosol | 2.4.1.52 | - | -
myristoyl-lipoteichoic acid synthesis (n=24), linked, unsubstituted | 24 CDPglycerol + Diglucosyl-1,2 dimyristoylglycerol -> 24 CMP + Myristoyllipoteichoic acid (n=24), linked, unsubstituted | cytosol | 2.7.8.12 | - | -
myristoyl-lipoteichoic acid synthesis (n=24), linked, glucose substituted | 24 UDP-glucose + Myristoyllipoteichoic acid (n=24), linked, unsubstituted -> 24 UDP + Myristoyllipoteichoic acid (n=24), linked, glucose substituted | cytosol | 2.4.1.52 | - | -
stearoyl-lipoteichoic acid synthesis (n=24), linked, unsubstituted | 24 CDPglycerol + Diglucosyl-1,2 distearoylglycerol -> 24 CMP + Stearoyllipoteichoic acid (n=24), linked, unsubstituted | cytosol | 2.7.8.12 | - | -
stearoyl-lipoteichoic acid synthesis (n=24), linked, glucose substituted | 24 UDP-glucose + Stearoyllipoteichoic acid (n=24), linked, unsubstituted -> 24 UDP + Stearoyllipoteichoic acid (n=24), linked, glucose substituted | cytosol | 2.4.1.52 | - | -
isoheptadecanoyl-lipoteichoic acid synthesis (n=24), linked, unsubstituted | 24 CDPglycerol + Diglucosyl-1,2 diisoheptadecanoylglycerol -> 24 CMP + Isoheptadecanoyllipoteichoic acid (n=24), linked, unsubstituted | cytosol | 2.7.8.12 | - | -
isoheptadecanoyl-lipoteichoic acid synthesis (n=24), linked, glucose substituted | 24 UDP-glucose + Isoheptadecanoyllipoteichoic acid (n=24), linked, unsubstituted -> 24 UDP + Isoheptadecanoyllipoteichoic acid (n=24), linked, glucose substituted | cytosol | 2.4.1.52 | - | -
anteisoheptadecanoyl-lipoteichoic acid synthesis (n=24), linked, unsubstituted | 24 CDPglycerol + Diglucosyl-1,2 dianteisoheptadecanoylglycerol -> 24 CMP + Anteisoheptadecanoyllipoteichoic acid (n=24), linked, unsubstituted | cytosol | 2.7.8.12 | - | -
anteisoheptadecanoyl-lipoteichoic acid synthesis (n=24), linked, glucose substituted | 24 UDP-glucose + Anteisoheptadecanoyllipoteichoic acid (n=24), linked, unsubstituted -> 24 UDP + Anteisoheptadecanoyllipoteichoic acid (n=24), linked, glucose substituted | cytosol | 2.4.1.52 | - | -
isotetradecanoyl-lipoteichoic acid synthesis (n=24), linked, unsubstituted | 24 CDPglycerol + Diglucosyl-1,2 diisotetradecanoylglycerol -> 24 CMP + Isotetradecanoyllipoteichoic acid (n=24), linked, unsubstituted | cytosol | 2.7.8.12 | - | -
isotetradecanoyl-lipoteichoic acid synthesis (n=24), linked, glucose substituted | 24 UDP-glucose + Isotetradecanoyllipoteichoic acid (n=24), linked, unsubstituted -> 24 UDP + Isotetradecanoyllipoteichoic acid (n=24), linked, glucose substituted | cytosol | 2.4.1.52 | - | -
isopentadecanoyl-lipoteichoic acid synthesis (n=24), linked, unsubstituted | 24 CDPglycerol + Diglucosyl-1,2 diisopentadecanoylglycerol -> 24 CMP + Isopentadecanoyllipoteichoic acid (n=24), linked, unsubstituted | cytosol | 2.7.8.12 | - | -
isopentadecanoyl-lipoteichoic acid synthesis (n=24), linked, glucose substituted | 24 UDP-glucose + Isopentadecanoyllipoteichoic acid (n=24), linked, unsubstituted -> 24 UDP + Isopentadecanoyllipoteichoic acid (n=24), linked, glucose substituted | cytosol | 2.4.1.52 | - | -
anteisopentadecanoyl-lipoteichoic acid synthesis (n=24), linked, unsubstituted | 24 CDPglycerol + Diglucosyl-1,2 dianteisopentadecanoylglycerol -> 24 CMP + Anteisopentadecanoyllipoteichoic acid (n=24), linked, unsubstituted | cytosol | 2.7.8.12 | - | -
anteisopentadecanoyl-lipoteichoic acid synthesis (n=24), linked, glucose substituted | 24 UDP-glucose + Anteisopentadecanoyllipoteichoic acid (n=24), linked, unsubstituted -> 24 UDP + Anteisopentadecanoyllipoteichoic acid (n=24), linked, glucose substituted | cytosol | 2.4.1.52 | - | -
isohexadecanoyl-lipoteichoic acid synthesis (n=24), linked, unsubstituted | 24 CDPglycerol + Diglucosyl-1,2 diisohexadecanoylglycerol -> 24 CMP + Isohexadecanoyllipoteichoic acid (n=24), linked, unsubstituted | cytosol | 2.7.8.12 | - | -
isohexadecanoyl-lipoteichoic acid synthesis (n=24), linked, glucose substituted | 24 UDP-glucose + Isohexadecanoyllipoteichoic acid (n=24), linked, unsubstituted -> 24 UDP + Isohexadecanoyllipoteichoic acid (n=24), linked, glucose substituted | cytosol | 2.4.1.52 | - | -
fatty-acid--CoA ligase (Iso-C14:0) | ATP + CoA + H+ + fa1 -> PPi + AMP + Iso-C14:0 CoA | cytosol | 6.2.1.3 | - | -
fatty-acid--CoA ligase (anteiso-C15:0) | ATP + CoA + H+ + fa4 -> PPi + AMP + Anteiso-C15:0 CoA | cytosol | 6.2.1.3 | - | -
fatty-acid--CoA ligase (Iso-C15:0) | ATP + CoA + H+ + fa3 -> PPi + AMP + Iso-C15:0 CoA | cytosol | 6.2.1.3 | - | -
fatty-acid--CoA ligase (Iso-C16:0) | ATP + CoA + H+ + fa6 -> PPi + AMP + Iso-C16:0 CoA | cytosol | 6.2.1.3 | - | -
fatty-acid--CoA ligase (anteiso-C17:0) | ATP + CoA + H+ + fa12 -> PPi + AMP + Anteiso-C17:0 CoA | cytosol | 6.2.1.3 | - | -
fatty-acid--CoA ligase (Iso-C17:0) | ATP + CoA + H+ + fa11 -> PPi + AMP + Iso-C17:0 CoA | cytosol | 6.2.1.3 | - | -
S-Adenosyl-L-methionine:tRNA (uracil-5-)-methyltransferase | S-Adenosyl-L-methionine + tRNA uridine -> S-Adenosyl-homocysteine + H+ + tRNA containing thymine | cytosol | 2.1.1.35 | - | -
S-Adenosyl-L-methionine:tRNA (guanine-N1-)-methyltransferase | S-Adenosyl-L-methionine + tRNA guanine -> S-Adenosyl-homocysteine + H+ + tRNA containing N1-methylguanine | cytosol | 2.1.1.31 | - | -
S-Adenosyl-L-methionine:tRNA (guanine-N7-)-methyltransferase | S-Adenosyl-L-methionine + tRNA guanine -> S-Adenosyl-homocysteine + tRNA containing N7-methylguanine | cytosol | 2.1.1.33 | - | -
S-Adenosyl-L-methionine:tRNA (guanosine-2'-O-)-methyltransferase | S-Adenosyl-L-methionine + tRNA guanine -> S-Adenosyl-homocysteine + H+ + tRNA containing 2'-O-methylguanosine | cytosol | 2.1.1.34 | - | -
rxn11599 | H2O + Penicillin G -> H+ + Benzylpenicilloic acid | cytosol | 3.5.2.6 | - | -
S-Adenosyl-L-methionine:tRNA (uracil-5-)-methyltransferase | S-Adenosyl-L-methionine + tRNA UpsiC -> S-Adenosyl-homocysteine + H+ + tRNA TpsiC | cytosol | 2.1.1.35 | - | -
ferrochelatase | Fe2+ + Protoporphyrin <-> Heme + 2 H+ | cytosol | - | - | -
adenine phosphoribosyltransferase | PPi + AICAR <-> PRPP + C04051 | cytosol | 2.4.2.7 | - | -
3-Hydroxybutyryl-CoA-hydratase | H2O + Crotonyl-CoA <-> 3-Hydroxybutyryl-CoA | cytosol | - | - | -
3-Hydroxybutyryl-CoA-reductase | NAD + 3-Hydroxybutyryl-CoA <-> NADH + H+ + Acetoacetyl-CoA | cytosol | - | - | -
ferredoxin-NADP reductase | NADP + H+ + ferrodoxin (reduced form 4:2) <-> NADPH + ferrodoxin (oxidized form 4:2) | cytosol | 1.18.1.2 | - | -
L-Lactate dehydrogenase (menaquinone-7) | L-Lactate + Menaquinone 7 -> Pyruvate + mql7 | cytosol | 1.1.2.3 | - | -
L-Lactate dehydrogenase (methylmenaquinone-7) | L-Lactate + methylmenaquinone 7 -> Pyruvate + methymenaquinol 7 | cytosol | 1.1.2.3 | - | -
proline oxidase | L-Proline + Ubiquinone-8 -> H+ + 1-Pyrroline-5-carboxylate + Ubiquinol-8 | cytosol | 1.5.1.2 | - | -
Peptidoglycan subunit synthesis | 2 Undecaprenyl-diphospho-N-acetylmuramoyl--N-acetylglucosamine-L-ala-D-glu-meso-2-6-diaminopimeloyl-D-ala-D-ala -> 2 H+ + 2 Bactoprenyl diphosphate + two linked disacharide pentapeptide murein units (uncrosslinked, middle of chain) | cytosol | - | - | -
ATP:N-acetyl-D-hexosamine 1-phosphotransferase | ATP + N-Acetyl-D-hexosamine <-> ADP + N-Acetyl-alpha-D-hexosamine 1-phosphate | cytosol | 2.7.1.162 | - | -
[enzyme]-S-sulfanylcysteine:tRNA-uridine sulfurtransferase(ATP-hydrolysing) | ATP + tRNA uridine + C15812 <-> PPi + AMP + C15811 + tRNA containing s2U | cytosol | 2.8.1.4 | - | -
ATP:[protein]-L-tyrosine O-phosphotransferase (receptor-type) | ATP + Protein tyrosine -> ADP + Protein tyrosine phosphate | cytosol | 2.7.10.1, 2.7.10.2, 2.7.12.1, 2.7.12.2 | - | -
Protein-tyrosine-phosphate phosphohydrolase | H2O + Protein tyrosine phosphate -> Phosphate + H+ + Protein tyrosine | cytosol | 3.1.3.48 | - | -
Alditol:NAD+ 1-oxidoreductase | NADH + H+ + Aldose -> NAD + Alditol | cytosol | 1.1.1.21 | - | -
Alditol:NADP+ 1-oxidoreductase | NADP + Alditol <-> NADPH + H+ + Aldose | cytosol | 1.1.1.21 | - | -
Dolichyl-phosphate-D-mannose:protein O-D-mannosyltransferase | Dolichyl phosphate + O-D-Mannosylprotein -> H+ + Protein + Dolichyl phosphate D-mannose | cytosol | 2.4.1.109 | - | -
Dolichyl-phosphate-D-mannose:protein O-D-mannosyltransferase | Protein serine + Dolichyl phosphate D-mannose <-> Dolichyl phosphate + O-D-Mannosylprotein | cytosol | 2.4.1.109 | - | -